SRR9219875.asm1 (Gibbons-Lab/2021_microbiome_course_data): genome-scale metabolic model of an organism or community that the file does not name
File SRR9219875.asm1.xml.gz in the GitHub repository Gibbons-Lab/2021_microbiome_course_data.
Description: This model was built with CarveMe version 1.5.1

The model has 2000 reactions, 1275 metabolites and 562 genes. Metabolites by compartment: cytosol 842, extracellular space 226, periplasm 207.
The model file names no subsystems; reactions are grouped by the subsystem or pathway that their identifiers have in BiGG, VMH, KEGG or MetaCyc, so a group may be only a fragment of its pathway.

Subsystems (reactions, genes):
- Exchange and demand reactions: 223, 0
- Transport, Inner Membrane: 161, 99
- Transport: 157, 101
- Alternate Carbon Metabolism: 104, 75
- Cofactor and Prosthetic Group Biosynthesis: 95, 64
- Nucleotide Salvage Pathway: 91, 51
- Glycerophospholipid metabolism: 88, 14
- Transport, Outer Membrane Porin: 70, 1
- Amino Acid Metabolism: 50, 23
- Inorganic Ion Transport and Metabolism: 44, 49
- Arginine and proline metabolism: 37, 24
- Cell Envelope Biosynthesis: 33, 24
- Glycolysis / Gluconeogenesis: 29, 36
- Purine and Pyrimidine Biosynthesis: 29, 27
- Transport, extracellular: 28, 28
- Oxidative Phosphorylation: 27, 29
- Reactions with no subsystem: 24, 17
- PHAs Metabolism: 23, 1
- Murein Recycling: 23, 12
- Methionine Metabolism: 23, 13
- Valine, leucine, and isoleucine metabolism: 20, 9
- Amino acids and related molecules: 20, 15
- Tyrosine, Tryptophan, and Phenylalanine Metabolism: 19, 18
- Nucleotide Metabolism: 18, 12
- Fatty Acid Metabolism: 15, 4
- Transport, Outer Membrane: 15, 0
- Carbohydrates and related molecules: 15, 9
- Threonine and Lysine Metabolism: 15, 17
- Pentose phosphate pathway: 14, 15
- Cysteine Metabolism: 13, 12
- Starch and sucrose metabolism: 13, 15
- Butanoate metabolism: 13, 7
- Folate Metabolism: 13, 11
- Cofactor and Prosthetic Group Metabolism: 13, 12
- Histidine metabolism: 13, 10
- Pyruvate metabolism: 12, 15
- Murein Biosynthesis: 12, 6
- Citric Acid Cycle: 11, 7
- Purine metabolism: 11, 8
- Glycine and Serine Metabolism: 11, 13
- ATP-driven transport: 11, 15
- Membrane Lipid Metabolism: 10, 7
- Alanine and Aspartate Metabolism: 10, 13
- Nitrogen metabolism: 10, 7
- Xenobiotic tolerance: 10, 2
- Alternate Carbon and Nitrogen source, Amines and Polyamines Metabolism: 9, 3
- Carbohydrate Metabolism: 8, 6
- Fructose and mannose metabolism: 8, 7
- Vitamins and Cofactor Biosynthesis: 8, 3
- Polyprenyl Metabolism: 8, 3
- Glutamate metabolism: 8, 16
- Metabolite Repair: 8, 1
- Nucleotides and nucleic acids: 8, 3
- Transport, ABC system: 7, 10
- Alternate Carbon, Levulinate Metabolism: 7, 1
- Transport of unknown mechanism: 7, 0
- Secondary transporters: 6, 5
- Aromatic Compound degradation: 6, 2
- Galactose metabolism: 6, 7
- Iron uptake and metabolism: 6, 4
- Energy Production and Conversion: 5, 3
- Methylglyoxal Metabolism: 5, 4
- Nucleotides: 5, 2
- PEP-dependent transporter: 5, 12
- Glyoxylate and dicarboxylate metabolism: 5, 4
- Terpenoid backbone biosynthesis: 5, 2
- Valine, leucine and isoleucine degradation: 5, 4
- Anaplerotic Reactions: 5, 6
- Central Metabolism: 4, 4
- Selenoamino acid metabolism: 4, 3
- Lysine biosynthesis: 4, 5
- Redox Metabolism: 4, 4
- Glycine, serine and threonine metabolism: 4, 4
- Transport, solvent extrusion: 4, 2
- Folate biosynthesis: 4, 2
- Fatty acid synthesis: 4, 6
- Oxidoreduction of electron transfer metabolites: 4, 3
- Lipid Metabolism: 4, 3
- Purine metabolism (De novo): 3, 3
- Sulfur metabolism: 3, 1
- Phenylalanine, tyrosine and tryptophan biosynthesis: 3, 2
- Nicotinate and nicotinamide metabolism: 3, 2
- Cell Envelope Biosynthesis, Cellulose Metabolism: 3, 0
- Lipids: 3, 5
- Energy Metabolism: 3, 7
- Glyoxylate Metabolism: 3, 2
- Channel-type facilitator: 3, 3
- Cell Wall/Membrane/Envelope Metabolism: 3, 3
- Alternate Carbon and Nitrogen source, Dipeptide Metabolism: 2, 0
- Alternate Carbon and Nitrogen source, D Amino acids Metabolism: 2, 0
- Phosphonate and phosphinate metabolism: 2, 1
- Thiamine metabolism: 2, 1
- Glycerolipid metabolism: 2, 3
- Tryptophan metabolism: 2, 4
- Other Amino Acid Metabolism: 2, 3
- Membrane bioenergetics: 2, 1
- Pyrimidine metabolism: 2, 2
- Phosphate and sulfur: 2, 0
- TCA cycle: 2, 2
- NAD Metabolism: 2, 1
- Biomass and maintenance functions: 2, 2
- Phosphonate and phosphate metabolism: 2, 1
- Inorganic polyphosphates metabolism: 2, 1
- Aminosugar metabolism: 2, 2
- 1 2 Propanediol Catabolism: 1, 0
- Pantothenate and CoA biosynthesis: 1, 0
- Aromatic Acid Breakdown: 1, 1
- Cofactor and Prosthetic Group Biosynthesis, Thiamine Metabolism: 1, 0
- Aminosugars metabolism: 1, 1
- Riboflavin metabolism: 1, 3
- Alternate Carbon, Butanediol Metabolism: 1, 1
- Vitamins & Cofactor Biosynthesis: 1, 0
- aminophosphonate metabolism: 1, 0
- Coenzymes and prosthetic groups: 1, 1
- Amino acid metabolism: Cysteine and Methionine metabolism: 1, 1
- IMP Biosynthesis: 1, 1
- Lysine degradation: 1, 0
- Ubiquinone Biosynthesis: 1, 0
- Cofactor and Prosthetic Group Biosynthesis, Pantothenate and CoA Biosynthesis: 1, 1
- ARG transport: 1, 1
- Other function: 1, 1
- Carbon metabolism: 1, 1
- Pyrimidine catabolism: 1, 3
- Methane metabolism: 1, 3
- One carbon pool by folate: 1, 1
- Cholesterol metabolism: 1, 2
- Vitamin B12 and protoheme metabolism: 1, 0
- Alternate Carbon, Ascorbate and Aldarate Metabolism: 1, 0
- Teichoic acid biosynthesis: 1, 1
- Sulfite metabolism: 1, 0
- Citrate cycle (TCA cycle): 1, 1
- Stickland Reaction: 1, 1
- Fatty acid elongation: 1, 5
- Cofactor and Prosthetic Group Biosynthesis, Terpenoid backbone biosynthesis: 1, 0
- Cysteine and methionine metabolism: 1, 1
- Inositol Metabolism: 1, 0
- Propanoate metabolism: 1, 0
- Cofactor biosynthesis: Folate biosynthesis: 1, 1
- Nitrite metabolism: 1, 1
- beta-Alanine metabolism: 1, 1
- Respiratory chain: 1, 4
- Other: 1, 0
- Ubiquinone and other terpenoid-quinone biosynthesis: 1, 0
- D-Arginine and D-ornithine metabolism: 1, 1
- Phenylalanine metabolism: 1, 0
- Aromatic Compounds Degradation, Phenylacetyl CoA Catabolom: 1, 0
- Pyruvate metabolism/TCA Reactions: 1, 1
- Calvin cycle/Pentose phosphate pathway: 1, 1
- CoA Biosynthesis: 1, 1
- Translation: 1, 1
- Vitamin B6 metabolism: 1, 0
- Raffinose Metabolism: 1, 1
- Alternate Carbon source: 1, 1
- Amino sugar and nucleotide sugar metabolism: 1, 1
- Peptidoglycan Metabolism: 1, 1
- UREA CYCLE: 1, 1

Biomass reaction Biomass reaction: 0.000223 10-Formyltetrahydrofolate + 0.513689 L-Alanine + 0.000223 S-Adenosyl-L-methionine + 0.295792 L-Arginine + 0.241055 L-Asparagine + 0.241055 L-Aspartate + 54.1248 ATP + 0.005205 Calcium + 0.005205 Chloride + 0.000576 Coenzyme A + 0.0001 Co2+ + 0.133508 CTP + 0.000709 Copper + 0.09158 L-Cysteine + 0.026166 DATP + 0.027017 DCTP + 0.027017 DGTP + 0.026166 DTTP + 0.000223 Flavin adenine dinucleotide oxidized + 0.006715 Fe2+ + 0.007808 Iron (Fe3+) + 0.26316 L-Glutamine + 0.26316 L-Glutamate + 0.612638 Glycine + 0.215096 GTP + 48.6015 H2O + 0.094738 L-Histidine + 0.290529 L-Isoleucine + 0.195193 Potassium + 0.450531 L-Leucine + 0.343161 L-Lysine + 0.153686 L-Methionine + 0.008675 Magnesium + 0.000223 5,10-Methylenetetrahydrofolate + 0.000691 Manganese + 0.0001 Menaquinol 8 + 0.001831 Nicotinamide adenine dinucleotide + 0.000447 Nicotinamide adenine dinucleotide phosphate + 0.185265 L-Phenylalanine + 0.221055 L-Proline + 0.000223 Pyridoxal 5'-phosphate + 0.000223 Riboflavin C17H20N4O6 + 0.215792 L-Serine + 0.004338 Sulfate + 0.000223 5,6,7,8-Tetrahydrofolate + 0.000223 Thiamine diphosphate + 0.253687 L-Threonine + 0.056843 L-Tryptophan + 0.137896 L-Tyrosine + 0.1 Undecaprenyl-diphospho-N-acetylmuramoyl-(N-acetylglucosamine)-L-ala-D-glu-meso-2,6-diaminopimeloyl-D-ala-D-ala + 0.144104 UTP + 0.423162 L-Valine + 0.000341 Zinc => 53.95 ADP + 53.95 H+ + 53.9457 Phosphate + 0.773903 Diphosphate